1460650.0 (lanl/friendlyNets): Valine, leucine and isoleucine biosynthesis
Organism: Bacillus sp. JCM 19056
12 reactions and 10 genes.
The model file names no subsystems; reactions are grouped by the subsystem or pathway that their identifiers have in BiGG, VMH, KEGG or MetaCyc, so a group may be only a fragment of its pathway.

1. acetyl-CoA:3-methyl-2-oxobutanoate C-acetyltransferase (thioester-hydrolysing, carboxymethyl-forming) (rxn00902_c0), EC 2.3.3.13, 4.1.3.12
   H2O + Acetyl-CoA + 3-Methyl-2-oxobutanoate → 2-Isopropylmalate + CoA + H+  (cytosol)
   Genes: WP_146284271.1

2. 2-Isopropylmalate hydro-lyase (rxn02789_c0), EC 4.2.1.33
   2-Isopropylmalate ⇌ H2O + 2-Isopropylmaleate  (cytosol)
   Genes: WP_007408146.1 or WP_007408145.1 or (WP_007408146.1 and WP_007408145.1)

3. 3-Isopropylmalate hydro-lyase (rxn02811_c0), EC 4.2.1.33
   3-Isopropylmalate ⇌ 2-Isopropylmaleate + H2O  (cytosol)
   Genes: WP_007408146.1 or WP_007408145.1 or (WP_007408146.1 and WP_007408145.1)

4. (R)-2,3-Dihydroxy-3-methylpentanoate:NADP+ oxidoreductase (isomerizing) (rxn03435_c0), EC 1.1.1.86
   2,3-Dihydroxy-3-methylvalerate + NADP ⇌ (R)-3-Hydroxy-3-methyl-2-oxopentanoate + NADPH + H+  (cytosol)
   Genes: WP_007408142.1

5. 3-Isopropylmalate:NAD+ oxidoreductase (rxn03062_c0), EC 1.1.1.85
   NAD + 3-Isopropylmalate ⇌ 2-isopropyl-3-oxosuccinate + NADH + H+  (cytosol)
   Genes: WP_003152604.1

6. 2-Oxo-4-methyl-3-carboxypentanoate decarboxylation (rxn01208_c0)
   H+ + 2-isopropyl-3-oxosuccinate → CO2 + 4MOP  (cytosol)

7. L-Isoleucine:NAD+ oxidoreductase(deaminating) (rxn01573_c0), EC 1.4.1.9
   H2O + NAD + L-Isoleucine ⇌ NADH + NH3 + H+ + 3MOP  (cytosol)
   Genes: WP_173613040.1

8. (R)-2,3-Dihydroxy-3-methylpentanoate hydro-lyase (rxn03437_c0), EC 4.2.1.9
   2,3-Dihydroxy-3-methylvalerate → H2O + 3MOP  (cytosol)
   Genes: WP_007409524.1

9. (2R,3S)-3-methylmalate:NAD+ oxidoreductase (rxn00735_c0), EC 1.1.1.85
   NADH + CO2 + 2-Oxobutyrate ⇌ D-erythro-3-Methylmalate + NAD  (cytosol)
   Genes: WP_003152604.1

10. (R)-2,3-Dihydroxy-3-methylbutanoate:NADP+ oxidoreductase (isomerizing) (rxn03068_c0), EC 1.1.1.86
   NADP + 2,3-Dihydroxy-isovalerate ⇌ 2-Oxo-3-hydroxyisovalerate + NADPH + H+  (cytosol)
   Genes: WP_007408142.1

11. pyruvate:2-oxobutanoate acetaldehydetransferase (decarboxylating) (rxn08043_c0), EC 2.2.1.6
   Pyruvate + H+ + 2-Oxobutyrate → 2-Aceto-2-hydroxybutanoate + CO2  (cytosol)
   Genes: WP_062623543.1 or WP_003152598.1 or WP_176283576.1

12. (S)-2-Aceto-2-hydroxybutanoate:NADP+ oxidoreductase (isomerizing) (rxn03436_c0), EC 1.1.1.86, 5.4.99.3
   2-Aceto-2-hydroxybutanoate → (R)-3-Hydroxy-3-methyl-2-oxopentanoate  (cytosol)

Genes: WP_146284271.1, WP_007408142.1, WP_007408146.1, WP_007408145.1, WP_003152604.1, WP_173613040.1, WP_007409524.1, WP_062623543.1, WP_003152598.1, WP_176283576.1